One subsystem of AGORA2 Streptococcus pneumoniae NP112, a genome-scale metabolic model of Streptococcus pneumoniae NP112, version 2.01: 8 reactions and 2 genes.

1. a-galactosidase (melibiose), EC 3.2.1.22
   H2O + Melibiose -> D-Galactose + D-glucose  (cytosol)
   Genes: SPAR141_RS11650 or SPAR141_RS13150

2. a-galactosidase (stachyose), EC 3.2.1.22
   H2O + Stachyose <-> D-Galactose + Raffinose  (cytosol)
   Genes: SPAR141_RS11650 or SPAR141_RS13150

3. Raffinose galactohydrolase, EC 3.2.1.22
   H2O + Raffinose -> D-Galactose + Sucrose  (cytosol)
   Genes: SPAR141_RS11650 or SPAR141_RS13150

4. sucrose hydrolyzing enzyme, EC 3.2.1.26
   H2O + Sucrose -> D-Fructose + D-glucose  (cytosol)

5. Inulin degradation by beta-2->1-fructanase
   29 H2O + Chicory inulin -> 29 D-Fructose + D-glucose  (cytosol)

6. Beta-2-1 fructan degradation, extracellular, EC 3.2.1.65
   2 H2O + Kestose (2 fru, 1 glc inulin-type fructo-oligosaccharide) -> 2 D-Fructose + D-glucose  (extracellular space)

7. Beta-2-1 fructan degradation, extracellular, EC 3.2.1.65
   4 H2O + Kestopentaose (4 fru, 1 glc inulin-type fructo-oligosaccharide) -> 4 D-Fructose + D-glucose  (extracellular space)

8. Beta-2-1 fructan degradation, extracellular, EC 3.2.1.65
   3 H2O + Kestotetraose (3 fru, 1 glc inulin-type fructo-oligosaccharide) -> 3 D-Fructose + D-glucose  (extracellular space)

Subsystem: Plant polysaccharide degradation